One subsystem of Oryza_sativa_SEED_model (dengxiao01/model_contorl), a genome-scale metabolic model of Oryza sativa: 22 reactions and 13 genes.
The model file names no subsystems; reactions are grouped by the subsystem or pathway that their identifiers have in BiGG, VMH, KEGG or MetaCyc, so a group may be only a fragment of its pathway.

1. NAD+ phosphohydrolase, EC 3.6.1.22, 3.6.1.9
   H2O + NAD → AMP + 2 H+ + Nicotinamide ribonucleotide  (cytosol_0)
   Genes: LOC_Os06g04910.1

2. ATP:nicotinamide-nucleotide adenylyltransferase, EC 2.7.7.1, 2.7.7.18
   ATP + Nicotinamide ribonucleotide ⇌ NAD + PPi  (cytosol_0)
   Genes: unknown gene

3. Nicotinamide D-ribonucleotide phosphoribohydrolase, EC 3.2.2.14, 3.2.2.6
   H2O + Nicotinamide ribonucleotide → H+ + ribose-5-phosphate + Nicotinamide  (cytosol_0)
   Genes: unknown gene

4. Nicotinamide amidohydrolase, EC 3.5.1.19, 3.5.1.4
   H2O + Nicotinamide → NH3 + Niacin  (cytosol_0)
   Genes: LOC_Os02g17620.1 or LOC_Os02g17640.1

5. S-Adenosyl-L-methionine:nicotinate N-methyltransferase, EC 2.1.1.7
   S-Adenosyl-L-methionine + Niacin ⇌ S-Adenosyl-homocysteine + Gynesine  (cytosol_0)
   Genes: unknown gene

6. Nicotinate D ribonucleotide diphosphate phosphoribosyltransferase, EC 2.4.2.11
   PRPP + Niacin → PPi + Nicotinate ribonucleotide  (cytosol_0)
   Genes: LOC_Os04g35060.1 or LOC_Os03g62110.2

7. ATP:nicotinamide-nucleotide adenylyltransferase, EC 2.7.7.1, 2.7.7.18
   ATP + Nicotinate ribonucleotide ⇌ PPi + Deamido-NAD  (cytosol_0)
   Genes: unknown gene

8. deamido NAD plus ammonia ligase AMP forming, EC 6.3.1.5, 6.3.5.1
   ATP + NH3 + Deamido-NAD → NAD + PPi + AMP + 2 H+  (cytosol_0)
   Genes: LOC_Os07g07260.1

9. Nicotinamide ribonucleotide phosphohydrolase, EC 3.1.3.5
   H2O + Nicotinamide ribonucleotide ⇌ Phosphate + N-Ribosylnicotinamide  (cytosol_0)
   Genes: LOC_Os03g44660.1

10. ATP:N-ribosylnicotinamide 5'-phosphotransferase, EC 2.7.1.22
   ATP + N-Ribosylnicotinamide → ADP + H+ + Nicotinamide ribonucleotide  (cytosol_0)
   Genes: unknown gene

11. NAD+ phosphohydrolase, EC 3.6.1.22, 3.6.1.9
   H2O + NAD → AMP + 2 H+ + Nicotinamide ribonucleotide  (stroma_0)
   Genes: LOC_Os06g04910.1

12. ATP:NAD+ 2'-phosphotransferase, EC 2.7.1.23
   ATP + NAD → NADP + ADP + H+  (cytosol_0)
   Genes: LOC_Os05g32210.1 or LOC_Os11g08670.1 or LOC_Os01g72690.1

13. ATP:NAD+ 2'-phosphotransferase, EC 2.7.1.23
   ATP + NAD → NADP + ADP + H+  (stroma_0)
   Genes: LOC_Os05g32210.1 or LOC_Os11g08670.1 or LOC_Os01g72690.1

14. NADPH:NAD+ oxidoreductase (B-specific), EC 1.6.1.1, 1.6.1.2, 1.6.1.3
   NAD + NADPH ⇌ NADH + NADP  (cytosol_0)
   Genes: unknown gene

15. NADP plus 2 phosphohydrolase, EC 3.1.3.-, 3.1.3.2
   H2O + NADP ⇌ NAD + Phosphate  (cytosol_0)
   Genes: unknown gene

16. L aspartate oxygen oxidoreductase, EC 1.4.3.16
   O2 + L-Aspartate → H2O2 + H+ + Iminoaspartate  (cytosol_0)
   Genes: LOC_Os02g04170.1

17. glycerone phosphate iminosuccinate alkyltransferase cyclizing, EC 2.5.1.72
   2 H2O + Phosphate + Quinolinate ⇌ Glycerone-phosphate + Iminoaspartate  (cytosol_0)
   Genes: LOC_Os12g19304.2

18. L aspartate oxygen oxidoreductase d0, EC 1.4.3.16
   O2 + L-Aspartate → H2O2 + H+ + Iminoaspartate  (stroma_0)
   Genes: LOC_Os02g04170.1

19. glycerone phosphate iminosuccinate alkyltransferase cyclizing d0, EC 2.5.1.72
   2 H2O + Phosphate + Quinolinate ⇌ Glycerone-phosphate + Iminoaspartate  (stroma_0)
   Genes: LOC_Os12g19304.2

20. ATP beta D ribosylnicotinate 5 phosphotransferase, EC 2.7.1.173, 2.7.1.22
   ATP + Nicotinate D-ribonucleoside → ADP + H+ + Nicotinate ribonucleotide  (cytosol_0)
   Genes: unknown gene

21. Nicotinate nucleotide pyrophosphate phosphoribosyltransferase carboxylating, EC 2.4.2.19
   H+ + PRPP + Quinolinate → CO2 + PPi + Nicotinate ribonucleotide  (cytosol_0)
   Genes: LOC_Os09g38060.2

22. Nicotinate nucleotide pyrophosphate phosphoribosyltransferase carboxylating d0, EC 2.4.2.19
   H+ + PRPP + Quinolinate → CO2 + PPi + Nicotinate ribonucleotide  (stroma_0)
   Genes: LOC_Os09g38060.2

Subsystem: Nicotinate and nicotinamide metabolism